One subsystem of AGORA2 Escherichia coli MP021561 3, a genome-scale metabolic model of Escherichia coli MP021561 3, version 2.01: 4 reactions and 5 genes.

1. 4 hydroxybenzoate carboxy lyase phenol forming
   4-hydroxybenzoate + H+ ⇌ CO2 + Phenol  (cytosol)
   Genes: ECMP0215613_RS25555

2. 4-Nitrophenyl phosphate phosphohydrolase, EC 3.1.3.1, 3.1.3.2, 3.1.3.41
   4-nitrophenyl phosphate(2-) + H2O → H+ + phosphate + 4-Hydroxynitrobenzene, p-Nitrophenol  (cytosol)
   Genes: WP_001297128.1 or ECMP0215613_RS05015

3. ATP:anthranilate N-adenylyltransferase
   anthranilate + ATP ⇌ N-Adenylylanthranilate + Diphosphate  (cytosol)
   Genes: ECMP0215613_RS03855

4. Acylamide aminohydrolase, EC 3.5.1.4
   Benzamide + H2O → benzoate + Ammonium  (cytosol)
   Genes: ECMP0215613_RS04245

Genes: ECMP0215613_RS25555, WP_001297128.1, ECMP0215613_RS05015, ECMP0215613_RS03855, ECMP0215613_RS04245

Subsystem: Aminobenzoate degradation